NT5003 (franciscozorrilla/melanie_screen_GEMs): Vitamins and Cofactor Biosynthesis
Organism: an organism or community that the file does not name
7 reactions and 5 genes.
The model file names no subsystems; reactions are grouped by the subsystem or pathway that their identifiers have in BiGG, VMH, KEGG or MetaCyc, so a group may be only a fragment of its pathway.

- 2 S-Adenosyl-L-methionine + Coproporphyrinogen III + 2 Nicotinamide adenine dinucleotide phosphate - reduced + 2 Ferredoxin (oxidized form 4:2) -> 2 CO2 + 2 5'-Deoxyadenosine + 2 H+ + 2 L-Methionine + 2 Nicotinamide adenine dinucleotide phosphate + Protoporphyrinogen IX + 2 Ferredoxin (reduced form 4:2) in the cytosol. Oxygen Independent coproporphyrinogen-III oxidase, encoded by NZ_CP069563_1_3428.
- 3 Flavin adenine dinucleotide oxidized + Protoporphyrinogen IX -> 3 Flavin adenine dinucleotide reduced + Protoporphyrin in the cytosol. Protoporphyrinogen oxidase (anaerobic, FAD), encoded by NZ_CP069563_1_1142.
- 4-Amino-5-hydroxymethyl-2-methylpyrimidine + CTP -> 4-Amino-2-methyl-5-phosphomethylpyrimidine + CDP + H+ in the cytosol. Hydroxymethylpyrimidine kinase (CTP), encoded by NZ_CP069563_1_537.
- 4-Amino-5-hydroxymethyl-2-methylpyrimidine + UTP -> 4-Amino-2-methyl-5-phosphomethylpyrimidine + H+ + UDP in the cytosol. Hydroxymethylpyrimidine kinase (UTP), encoded by NZ_CP069563_1_537.
- 4-Amino-5-hydroxymethyl-2-methylpyrimidine + GTP -> 4-Amino-2-methyl-5-phosphomethylpyrimidine + GDP + H+ in the cytosol. Hydroxymethylpyrimidine kinase (GTP), encoded by NZ_CP069563_1_537.
- Flavin adenine dinucleotide reduced + H+ + 5,10-Methylenetetrahydrofolate -> 5-Methyltetrahydrofolate + Flavin adenine dinucleotide oxidized in the cytosol. 5,10-methylenetetrahydrofolate reductase (FADH2) (EC 1.7.99.5), encoded by NZ_CP069563_1_3758.
- D-4'-Phosphopantothenate + CTP + L-Cysteine -> N-((R)-4-Phosphopantothenoyl)-L-cysteine + CDP + H+ + Phosphate in the cytosol. Phosphopantothenate-cysteine ligase (EC 6.3.2.5), encoded by NZ_CP069563_1_4235.

Genes: NZ_CP069563_1_3428, NZ_CP069563_1_537, NZ_CP069563_1_3758, NZ_CP069563_1_4235, NZ_CP069563_1_1142